Pyruvate oxidation (SMP0691330)

Organism: Bacillus subtilis
Category: Metabolite Pathway / Metabolic
Propagated by homology from SMP0402332

Summary:
Pyruvate oxidation is a central metabolic process in bacteria that links glycolysis to the tricarboxylic acid (TCA) cycle, enabling the efficient extraction of energy from glucose. This process occurs in the cytoplasm of bacteria and is catalyzed by the enzyme complex pyruvate dehydrogenase. During pyruvate oxidation, pyruvate, a three-carbon molecule, is decarboxylated to form a two-carbon acetyl group, which is then attached to coenzyme A (CoA) to produce acetyl-CoA. This reaction also generates one molecule of NADH through the reduction of NAD⁺, and a molecule of carbon dioxide (CO₂) is released as a byproduct. Acetyl-CoA enters the TCA cycle, where it is further oxidized to release more energy in the form of ATP, NADH, and FADH₂. Pyruvate oxidation is a critical metabolic step, providing both a key substrate for energy generation and building blocks for biosynthetic pathways, such as the synthesis of lipids and other macromolecules. Its regulation is tightly controlled to balance energy production with the metabolic needs of the cell.